AGORA2 Streptococcus pneumoniae ATCC 700669: Purine catabolism
Organism: Streptococcus pneumoniae ATCC 700669
7 reactions and 6 genes.

1. 5aizc decarboxylase (5AIZCDC), EC 4.1.1.21
   5-amino-1-(5-phospho-D-ribosyl)imidazole-4-carboxylate + H+ -> 5-amino-1-(5-phospho-D-ribosyl)imidazole + CO2  (cytosol)
   Genes: (SPN23F_RS00365 and SPN23F_RS00370) or SPN23F_RS00370 or SPN23F_RS00365

2. Purine-Nucleoside Phosphorylase (Deoxyadenosine) (PUNP2), EC 2.4.2.1
   2-deoxyadenosine + phosphate <-> 2-Deoxy-D-ribose 1-phosphate + Adenine  (cytosol)
   Genes: SPN23F_RS03825 or SPN23F_RS03850

3. Purine-Nucleoside Phosphorylase (Deoxyguanosine) (PUNP4), EC 2.4.2.1, 2.4.2.4
   Deoxyguanosine + phosphate <-> 2-Deoxy-D-ribose 1-phosphate + Guanine  (cytosol)
   Genes: SPN23F_RS03850 or SPN23F_RS03825

4. Purine-Nucleoside Phosphorylase (Deoxyinosine) (PUNP6), EC 2.4.2.1, 2.4.2.4
   Deoxyinosine + phosphate <-> 2-Deoxy-D-ribose 1-phosphate + Hypoxanthine  (cytosol)
   Genes: SPN23F_RS03850 or SPN23F_RS03825

5. Purine-Nucleoside Phosphorylase (Inosine) (PUNP5), EC 2.4.2.1, 2.4.2.15
   Inosine + phosphate <-> Hypoxanthine + alpha-D-Ribose 1-phosphate  (cytosol)
   Genes: SPN23F_RS03825 or SPN23F_RS03850

6. Purine-Nucleoside Phosphorylase (Guanosine) (PUNP3), EC 2.4.2.1, 2.4.2.15
   Guanosine + phosphate <-> Guanine + alpha-D-Ribose 1-phosphate  (cytosol)
   Genes: SPN23F_RS03850 or SPN23F_RS03825

7. xanthine phosphoribosyltransferase (XPPT), EC 2.4.2.22, 2.4.2.8
   5-Phospho-alpha-D-ribose 1-diphosphate + Xanthine -> Diphosphate + Xanthosine 5-phosphate  (cytosol)
   Genes: SPN23F_RS00060 or SPN23F_RS09405

Genes: SPN23F_RS00365, SPN23F_RS00370, SPN23F_RS03825, SPN23F_RS03850, SPN23F_RS00060, SPN23F_RS09405